Pantothenate and CoA biosynthesis in Lactobacillus crispatus
Subsystem of Lactobacillus crispatus strain UMNLC25 (Tjmoutinho/Lactobacillus), a genome-scale metabolic model of Lactobacillus crispatus. It holds 9 reactions and 4 genes.
The model file names no subsystems; reactions are grouped by the subsystem or pathway that their identifiers have in BiGG, VMH, KEGG or MetaCyc, so a group may be only a fragment of its pathway.

1. ATP:pantothenate 4'-phosphotransferase, EC 2.7.1.33
   ATP + PAN <-> ADP + H+ + 4-phosphopantothenate  (cytosol)
   Genes: 47770__SBML_DOTXSBML_DOT__peg_._1577 or 47770__SBML_DOTXSBML_DOT__peg_._1577

2. (R)-4'-Phosphopantothenate:L-cysteine ligase, EC 6.3.2.5
   CTP + L-Cysteine + 4-phosphopantothenate -> PPi + CMP + 2 H+ + (R)-4'-Phosphopantothenoyl-L-cysteine  (cytosol)
   Genes: 47770__SBML_DOTXSBML_DOT__peg_._671

3. ATP:pantothenate 4'-phosphotransferase, EC 2.7.1.33
   ATP + N-Pantothenoylcysteine <-> ADP + H+ + (R)-4'-Phosphopantothenoyl-L-cysteine  (cytosol)
   Genes: 47770__SBML_DOTXSBML_DOT__peg_._1577

4. N-[(R)-4'-Phosphopantothenoyl]-L-cysteine carboxy-lyase, EC 4.1.1.36
   H+ + (R)-4'-Phosphopantothenoyl-L-cysteine -> CO2 + Phosphopantetheine  (cytosol)
   Genes: 47770__SBML_DOTXSBML_DOT__peg_._671 and 47770__SBML_DOTXSBML_DOT__peg_._671

5. ATP:pantetheine-4'-phosphate adenylyltransferase, EC 2.7.7.3
   ATP + Phosphopantetheine <-> PPi + Dephospho-CoA  (cytosol)
   Genes: 47770__SBML_DOTXSBML_DOT__peg_._1991

6. ATP:dephospho-CoA 3'-phosphotransferase, EC 2.7.1.24
   ATP + Dephospho-CoA -> ADP + CoA + H+  (cytosol)
   Genes: 47770__SBML_DOTXSBML_DOT__peg_._1686

7. ATP:pantothenate 4'-phosphotransferase, EC 2.7.1.33, 2.7.1.34
   ATP + Pantetheine <-> ADP + H+ + Phosphopantetheine  (cytosol)
   Genes: 47770__SBML_DOTXSBML_DOT__peg_._1577

8. (R)-4'-Phosphopantothenate:L-cysteine ligase, EC 6.3.2.5, 6.3.2.51
   ATP + L-Cysteine + 4-phosphopantothenate -> PPi + AMP + 2 H+ + (R)-4'-Phosphopantothenoyl-L-cysteine  (cytosol)
   Genes: 47770__SBML_DOTXSBML_DOT__peg_._671

9. CoA:apo-[acyl-carrier-protein] pantetheinephosphotransferase, EC 2.7.8.-, 2.7.8.7
   CoA + apo-ACP -> Adenosine 3-5-bisphosphate + ACP  (cytosol)

Genes: 47770__SBML_DOTXSBML_DOT__peg_._671, 47770__SBML_DOTXSBML_DOT__peg_._1686, 47770__SBML_DOTXSBML_DOT__peg_._1991, 47770__SBML_DOTXSBML_DOT__peg_._1577